Glycine, serine and threonine metabolism in an organism or community that the file does not name
Subsystem of SRR9222363.asm1 (Gibbons-Lab/2021_microbiome_course_data), a genome-scale metabolic model of an organism or community that the file does not name. It holds 8 reactions and 11 genes.
The model file names no subsystems; reactions are grouped by the subsystem or pathway that their identifiers have in BiGG, VMH, KEGG or MetaCyc, so a group may be only a fragment of its pathway.

reaction | equation | compartment | EC | gene rule | PMID
ALAS | Glycine + H+ + Succinyl-CoA <-> 5-Amino-4-oxopentanoate + CO2 + Coenzyme A | cytosol | - | - | -
CHOLD3 | Choline + Nicotinamide adenine dinucleotide phosphate -> Betaine aldehyde + H+ + Nicotinamide adenine dinucleotide phosphate - reduced | cytosol | - | k141_144_241 | -
Betaine-aldehyde dehydrogenase | Betaine aldehyde + H2O + Nicotinamide adenine dinucleotide -> Glycine betaine + 2 H+ + Nicotinamide adenine dinucleotide - reduced | cytosol | 1.2.1.8 | k141_89_200 | -
Glycine-cleavage complex | Glycine + H+ + Lipoylprotein S2X -> S Aminomethyldihydrolipoylprotein CH6NS2X + CO2 | cytosol | 1.4.4.2 | k141_173_61 or (k141_173_61 and k141_81_134) or (k141_144_233 and k141_173_61 and k141_8_115) | -
2-Oxobutanoate dehydrogenase, cytosolic | 2-Oxobutanoate + Coenzyme A + Nicotinamide adenine dinucleotide -> CO2 + Nicotinamide adenine dinucleotide - reduced + Propanoyl-CoA | cytosol | - | (k141_144_230 and k141_144_231 and k141_144_233) or (k141_144_230 and k141_144_231 and k141_54_18) | -
SERDA | L-Serine -> 2-aminoprop-2-enoate + H2O + H+ | cytosol | - | k141_144_79 | -
APDH | 2-aminoprop-2-enoate + H2O + H+ -> Ammonium + Pyruvate | cytosol | - | - | -
Serine racemase | L-Serine <-> D-Serine | cytosol | 5.1.1.10, 5.1.1.18 | k141_139_55 | -

Genes: k141_89_200, k141_144_241, k141_173_61, k141_81_134, k141_144_233, k141_8_115, k141_144_230, k141_144_231, k141_54_18, k141_144_79, k141_139_55